L-phenylalanine degradation VI (Stickland reaction) in an organism or community that the file does not name
Subsystem of SRR22360833_bin.1 (ParkinsonLab/Chicken_microbiome), a genome-scale metabolic model of an organism or community that the file does not name. It holds 3 reactions and 1 gene.

1. L-Tryptophan:2-oxoglutarate aminotransferase, EC 2.6.1.1, 2.6.1.57, 2.6.1.27
   2-Oxoglutarate + L-Tryptophan <=> L-Glutamate + Indolepyruvate  (cytosol)
   Genes: k141_30876_91_1275

2. L-Phenylalanine:2-oxoglutarate aminotransferase, EC 2.6.1.1, 2.6.1.57, 2.6.1.27
   2-Oxoglutarate + L-Phenylalanine <=> L-Glutamate + Phenylpyruvate  (cytosol)
   Genes: k141_30876_91_1275

3. 5-Hydroxy-L-tryptophan:2-oxoglutarate aminotransferase, EC 2.6.1.1, 2.6.1.57, 2.6.1.27
   2-Oxoglutarate + 5-Hydroxy-L-tryptophan <=> L-Glutamate + 5-Hydroxyindolepyruvate  (cytosol)
   Genes: k141_30876_91_1275